Fatty acid synthesis in Shewanella baltica
Subsystem of Shewanella_baltica_S5_bc05_testmultiplegenomes (TheMEMOLab/SalmonMicrobialGenomeAtlas_SMGA), a genome-scale metabolic model of Shewanella baltica. It holds 82 reactions and 28 genes.

- 10-methyl-3-hydroxy-dodecanoyl-ACP → 10-methyl-trans-dodec-2-enoyl-ACP + H2O in the cytosol. 10-methyl-3-hydroxy-dodecanoyl-ACP hydro-lyase, encoded by Shewanella_baltica_S5_bc05__testmultiplegenomes.RAST.CDS.1481 or Shewanella_baltica_S5_bc05__testmultiplegenomes.RAST.CDS.2669.
- 11-methyl-3-hydroxy-dodecanoyl-ACP → 11-methyl-trans-dodec-2-enoyl-ACP + H2O in the cytosol. 11-methyl-3-hydroxy-dodecanoyl-ACP hydro-lyase, encoded by Shewanella_baltica_S5_bc05__testmultiplegenomes.RAST.CDS.2669 or Shewanella_baltica_S5_bc05__testmultiplegenomes.RAST.CDS.1481.
- (R)-3-hydroxy-cis-dodec-5-enoyl-[acyl-carrier protein] → H2O + trans-3-cis-5-dodecenoyl-[acyl-carrier protein] in the cytosol. 3-hydroxyacyl-[acyl-carrier-protein] dehydratase (n-C12:1) (EC 4.2.1.61), encoded by Shewanella_baltica_S5_bc05__testmultiplegenomes.RAST.CDS.2669 or Shewanella_baltica_S5_bc05__testmultiplegenomes.RAST.CDS.1481.
- 12-methyl-3-hydroxy-tetra-decanoyl-ACP → 12-methyl-trans-tetra-dec-2-enoyl-ACP + H2O in the cytosol. 12-methyl-3-hydroxy-tetra-decanoyl-ACP hydro-lyase, encoded by Shewanella_baltica_S5_bc05__testmultiplegenomes.RAST.CDS.2669.
- 13-methyl-3-hydroxy-tetra-decanoyl-ACP → 13-methyl-trans-tetra-dec-2-enoyl-ACP + H2O in the cytosol. 13-methyl-3-hydroxy-tetra-decanoyl-ACP hydro-lyase, encoded by Shewanella_baltica_S5_bc05__testmultiplegenomes.RAST.CDS.2669.
- (R)-3-hydroxy-cis-myristol-7-eoyl-[acyl-carrier protein] → H2O + trans-3-cis-7-myristoleoyl-[acyl-carrier protein] in the cytosol. 3-hydroxyacyl-[acyl-carrier-protein] dehydratase (n-C14:1) (EC 4.2.1.61), encoded by Shewanella_baltica_S5_bc05__testmultiplegenomes.RAST.CDS.1481 or Shewanella_baltica_S5_bc05__testmultiplegenomes.RAST.CDS.2669.
- 14-methyl-3-hydroxy-hexa-decanoyl-ACP → 14-methyl-trans-hexa-dec-2-enoyl-ACP + H2O in the cytosol. 14-methyl-3-hydroxy-hexa-decanoyl-ACP hydro-lyase, encoded by Shewanella_baltica_S5_bc05__testmultiplegenomes.RAST.CDS.1481 or Shewanella_baltica_S5_bc05__testmultiplegenomes.RAST.CDS.2669.
- 15-methyl-3-hydroxy-hexa-decanoyl-ACP → 15-methyl-trans-hexa-dec-2-enoyl-ACP + H2O in the cytosol. 15-methyl-3-hydroxy-hexa-decanoyl-ACP hydro-lyase, encoded by Shewanella_baltica_S5_bc05__testmultiplegenomes.RAST.CDS.2669 or Shewanella_baltica_S5_bc05__testmultiplegenomes.RAST.CDS.1481.
- (R)-3-hydroxy-cis-palm-9-eoyl-[acyl-carrier protein] → H2O + trans-3-cis-9-palmitoleoyl-[acyl-carrier protein] in the cytosol. 3-hydroxyacyl-[acyl-carrier-protein] dehydratase (n-C16:1) (EC 4.2.1.61), encoded by Shewanella_baltica_S5_bc05__testmultiplegenomes.RAST.CDS.2669.
- (R)-3-hydroxy-cis-vacc-11-enoyl-[acyl-carrier protein] → H2O + trans-3-cis-11-vacceoyl-[acyl-carrier protein] in the cytosol. 3-hydroxyacyl-[acyl-carrier-protein] dehydratase (n-C18:1) (EC 4.2.1.61), encoded by Shewanella_baltica_S5_bc05__testmultiplegenomes.RAST.CDS.2669.
- 4-methyl-3-hydroxy-hexanoyl-ACP → 4-methyl-trans-hex-2-enoyl-ACP + H2O in the cytosol. 4-methyl-3-hydroxy-hexanoyl-ACP hydro-lyase, encoded by Shewanella_baltica_S5_bc05__testmultiplegenomes.RAST.CDS.1481 or Shewanella_baltica_S5_bc05__testmultiplegenomes.RAST.CDS.2669.
- 5-methyl-3-hydroxy-hexanoyl-ACP → 5-methyl-trans-hex-2-enoyl-ACP + H2O in the cytosol. 5-methyl-3-hydroxy-hexanoyl-ACP hydro-lyase, encoded by Shewanella_baltica_S5_bc05__testmultiplegenomes.RAST.CDS.1481 or Shewanella_baltica_S5_bc05__testmultiplegenomes.RAST.CDS.2669.
- 6-methyl-3-hydroxy-octanoyl-ACP → 6-methyl-trans-oct-2-enoyl-ACP + H2O in the cytosol. 6-methyl-3-hydroxy-octanoyl-ACP hydro-lyase, encoded by Shewanella_baltica_S5_bc05__testmultiplegenomes.RAST.CDS.2669.
- 7-methyl-3-hydroxy-octanoyl-ACP → 7-methyl-trans-oct-2-enoyl-ACP + H2O in the cytosol. 7-methyl-3-hydroxy-octanoyl-ACP hydro-lyase, encoded by Shewanella_baltica_S5_bc05__testmultiplegenomes.RAST.CDS.1481 or Shewanella_baltica_S5_bc05__testmultiplegenomes.RAST.CDS.2669.
- 8-methyl-3-hydroxy-decanoyl-ACP → 8-methyl-trans-dec-2-enoyl-ACP + H2O in the cytosol. 8-methyl-3-hydroxy-decanoyl-ACP hydro-lyase, encoded by Shewanella_baltica_S5_bc05__testmultiplegenomes.RAST.CDS.2669.
- 9-methyl-3-hydroxy-decanoyl-ACP → 9-methyl-trans-dec-2-enoyl-ACP + H2O in the cytosol. 9-methyl-3-hydroxy-decanoyl-ACP hydro-lyase, encoded by Shewanella_baltica_S5_bc05__testmultiplegenomes.RAST.CDS.2669.
- 3-Oxodecanoyl-[acyl-carrier protein] + H+ + NADPH ⇌ (R)-3-Hydroxydecanoyl-[acyl-carrier protein] + NADP+ in the cytosol. 3-oxoacyl-[acyl-carrier-protein] reductase (n-C10:0) (EC 1.1.1.100, 2.3.1.-, 2.3.1.85), encoded by Shewanella_baltica_S5_bc05__testmultiplegenomes.RAST.CDS.4309 or Shewanella_baltica_S5_bc05__testmultiplegenomes.RAST.CDS.1815.
- (R)-3-Hydroxydecanoyl-[acyl-carrier protein] → H2O + trans-Dec-2-enoyl-[acyl-carrier protein] in the cytosol. 3-hydroxyacyl-[acyl-carrier-protein] dehydratase (n-C10:0) (EC 2.3.1.-, 2.3.1.85, 2.3.1.86), encoded by Shewanella_baltica_S5_bc05__testmultiplegenomes.RAST.CDS.2669.
- H+ + NADH + trans-Dec-2-enoyl-[acyl-carrier protein] → Decanoyl-ACP (n-C10:0ACP) + NAD+ in the cytosol. enoyl-[acyl-carrier-protein] reductase (NADH) (n-C10:0) (EC 2.3.1.-), encoded by Shewanella_baltica_S5_bc05__testmultiplegenomes.RAST.CDS.1639.
- Decanoyl-ACP (n-C10:0ACP) + H+ + Malonyl-[acyl-carrier protein] → 3-Oxododecanoyl-[acyl-carrier protein] + acyl carrier protein + CO2 in the cytosol. 3-oxoacyl-[acyl-carrier-protein] synthase (n-C12:0) (EC 2.3.1.86), encoded by Shewanella_baltica_S5_bc05__testmultiplegenomes.RAST.CDS.2752 or Shewanella_baltica_S5_bc05__testmultiplegenomes.RAST.CDS.2839 or Shewanella_baltica_S5_bc05__testmultiplegenomes.RAST.CDS.1817 or Shewanella_baltica_S5_bc05__testmultiplegenomes.RAST.CDS.4307 or Shewanella_baltica_S5_bc05__testmultiplegenomes.RAST.CDS.4293.
- 3-Oxododecanoyl-[acyl-carrier protein] + H+ + NADPH ⇌ (R)-3-Hydroxydodecanoyl-[acyl-carrier protein] + NADP+ in the cytosol. 3-oxoacyl-[acyl-carrier-protein] reductase (n-C12:0) (EC 1.1.1.100, 2.3.1.-, 2.3.1.85), encoded by Shewanella_baltica_S5_bc05__testmultiplegenomes.RAST.CDS.1815.
- (R)-3-Hydroxydodecanoyl-[acyl-carrier protein] → H2O + trans-Dodec-2-enoyl-[acyl-carrier protein] in the cytosol. 3-hydroxyacyl-[acyl-carrier-protein] dehydratase (n-C12:0) (EC 2.3.1.-, 2.3.1.85, 2.3.1.86), encoded by Shewanella_baltica_S5_bc05__testmultiplegenomes.RAST.CDS.1481 or Shewanella_baltica_S5_bc05__testmultiplegenomes.RAST.CDS.2669.
- H+ + NADH + trans-Dodec-2-enoyl-[acyl-carrier protein] → Dodecanoyl-ACP (n-C12:0ACP) + NAD+ in the cytosol. enoyl-[acyl-carrier-protein] reductase (NADH) (n-C12:0) (EC 2.3.1.-), encoded by Shewanella_baltica_S5_bc05__testmultiplegenomes.RAST.CDS.1639.
- Dodecanoyl-ACP (n-C12:0ACP) + H+ + Malonyl-[acyl-carrier protein] → 3-Oxotetradecanoyl-[acyl-carrier protein] + acyl carrier protein + CO2 in the cytosol. 3-oxoacyl-[acyl-carrier-protein] synthase (n-C14:0) (EC 2.3.1.86), encoded by Shewanella_baltica_S5_bc05__testmultiplegenomes.RAST.CDS.2752 or Shewanella_baltica_S5_bc05__testmultiplegenomes.RAST.CDS.2839 or Shewanella_baltica_S5_bc05__testmultiplegenomes.RAST.CDS.1817 or Shewanella_baltica_S5_bc05__testmultiplegenomes.RAST.CDS.4307 or Shewanella_baltica_S5_bc05__testmultiplegenomes.RAST.CDS.4293.
- 3-Oxotetradecanoyl-[acyl-carrier protein] + H+ + NADPH ⇌ (R)-3-Hydroxytetradecanoyl-[acyl-carrier protein] + NADP+ in the cytosol. 3-oxoacyl-[acyl-carrier-protein] reductase (n-C14:0) (EC 1.1.1.100, 2.3.1.-, 2.3.1.85), encoded by Shewanella_baltica_S5_bc05__testmultiplegenomes.RAST.CDS.1815.
- (R)-3-Hydroxytetradecanoyl-[acyl-carrier protein] → H2O + trans-Tetradec-2-enoyl-[acyl-carrier protein] in the cytosol. 3-hydroxyacyl-[acyl-carrier-protein] dehydratase (n-C14:0) (EC 2.3.1.-, 2.3.1.85, 2.3.1.86), encoded by Shewanella_baltica_S5_bc05__testmultiplegenomes.RAST.CDS.2669.
- H+ + NADH + trans-Tetradec-2-enoyl-[acyl-carrier protein] → Myristoyl-ACP (n-C14:0ACP) + NAD+ in the cytosol. enoyl-[acyl-carrier-protein] reductase (NADH) (n-C14:0) (EC 2.3.1.-), encoded by Shewanella_baltica_S5_bc05__testmultiplegenomes.RAST.CDS.1639.
- H+ + Malonyl-[acyl-carrier protein] + Myristoyl-ACP (n-C14:0ACP) → 3-Oxohexadecanoyl-[acyl-carrier protein] + acyl carrier protein + CO2 in the cytosol. 3-oxoacyl-[acyl-carrier-protein] synthase (n-C16:0) (EC 2.3.1.86), encoded by Shewanella_baltica_S5_bc05__testmultiplegenomes.RAST.CDS.2752 or Shewanella_baltica_S5_bc05__testmultiplegenomes.RAST.CDS.2839 or Shewanella_baltica_S5_bc05__testmultiplegenomes.RAST.CDS.4310 or Shewanella_baltica_S5_bc05__testmultiplegenomes.RAST.CDS.1817 or Shewanella_baltica_S5_bc05__testmultiplegenomes.RAST.CDS.4307 or Shewanella_baltica_S5_bc05__testmultiplegenomes.RAST.CDS.4293.
- 3-Oxohexadecanoyl-[acyl-carrier protein] + H+ + NADPH ⇌ R-3-hydroxypalmitoyl-[acyl-carrier protein] + NADP+ in the cytosol. 3-oxoacyl-[acyl-carrier-protein] reductase (n-C16:0) (EC 1.1.1.100, 2.3.1.-, 2.3.1.85), encoded by Shewanella_baltica_S5_bc05__testmultiplegenomes.RAST.CDS.4309 or Shewanella_baltica_S5_bc05__testmultiplegenomes.RAST.CDS.1815.
- R-3-hydroxypalmitoyl-[acyl-carrier protein] → H2O + trans-Hexadec-2-enoyl-[acyl-carrier protein] in the cytosol. 3-hydroxyacyl-[acyl-carrier-protein] dehydratase (n-C16:0) (EC 2.3.1.-, 2.3.1.85, 2.3.1.86), encoded by Shewanella_baltica_S5_bc05__testmultiplegenomes.RAST.CDS.1481 or Shewanella_baltica_S5_bc05__testmultiplegenomes.RAST.CDS.2669.
- H+ + NADH + trans-Hexadec-2-enoyl-[acyl-carrier protein] → NAD+ + Palmitoyl-ACP (n-C16:0ACP) in the cytosol. enoyl-[acyl-carrier-protein] reductase (NADH) (n-C16:0) (EC 1.3.1.9), encoded by Shewanella_baltica_S5_bc05__testmultiplegenomes.RAST.CDS.1639.
- H+ + Malonyl-[acyl-carrier protein] + Palmitoyl-ACP (n-C16:0ACP) → 3-Oxooctadecanoyl-[acyl-carrier protein] + acyl carrier protein + CO2 in the cytosol. 3-oxoacyl-[acyl-carrier-protein] synthase (n-C18:0) (EC 2.3.1.41), encoded by Shewanella_baltica_S5_bc05__testmultiplegenomes.RAST.CDS.2752 or Shewanella_baltica_S5_bc05__testmultiplegenomes.RAST.CDS.2839 or Shewanella_baltica_S5_bc05__testmultiplegenomes.RAST.CDS.1817 or Shewanella_baltica_S5_bc05__testmultiplegenomes.RAST.CDS.4307 or Shewanella_baltica_S5_bc05__testmultiplegenomes.RAST.CDS.4293.
- 3-Oxooctadecanoyl-[acyl-carrier protein] + H+ + NADPH ⇌ (R)-3-Hydroxyoctadecanoyl-[acyl-carrier protein] + NADP+ in the cytosol. 3-oxoacyl-[acyl-carrier-protein] reductase (n-C18:0) (EC 1.1.1.100), encoded by Shewanella_baltica_S5_bc05__testmultiplegenomes.RAST.CDS.1815.
- (R)-3-Hydroxyoctadecanoyl-[acyl-carrier protein] → H2O + trans-octadec-2-enoyl-[acyl-carrier protein] in the cytosol. 3-hydroxyacyl-[acyl-carrier-protein] dehydratase (n-C18:0) (EC 2.3.1.-, 4.2.1.-, 4.2.1.61), encoded by Shewanella_baltica_S5_bc05__testmultiplegenomes.RAST.CDS.1481.
- acyl carrier protein + ATP + tetradecenoate (n-C14:1) → AMP + Diphosphate + cis-tetradec-7-enoyl-[acyl-carrier protein] (n-C14:1) in the cytosol. acyl-[acyl-carrier-protein] synthetase  (n-C14:1) (EC 6.2.1.20), encoded by Shewanella_baltica_S5_bc05__testmultiplegenomes.RAST.CDS.4296 or Shewanella_baltica_S5_bc05__testmultiplegenomes.RAST.CDS.1816 or Shewanella_baltica_S5_bc05__testmultiplegenomes.RAST.CDS.4295.
- acyl carrier protein + ATP + Hexadecanoate (n-C16:0) → AMP + Palmitoyl-ACP (n-C16:0ACP) + Diphosphate in the cytosol. acyl-[acyl-carrier-protein] synthetase  (n-C16:0) (EC 6.2.1.20), encoded by Shewanella_baltica_S5_bc05__testmultiplegenomes.RAST.CDS.182.
- acyl carrier protein + ATP + Hexadecenoate (n-C16:1) → AMP + cis-hexadec-9-enoyl-[acyl-carrier protein] (n-C16:1) + Diphosphate in the cytosol. acyl-[acyl-carrier-protein] synthetase  (n-C16:1), encoded by Shewanella_baltica_S5_bc05__testmultiplegenomes.RAST.CDS.182 or (Shewanella_baltica_S5_bc05__testmultiplegenomes.RAST.CDS.4296 or Shewanella_baltica_S5_bc05__testmultiplegenomes.RAST.CDS.1816 or Shewanella_baltica_S5_bc05__testmultiplegenomes.RAST.CDS.4295).
- acyl carrier protein + ATP + laurate → AMP + Dodecanoyl-ACP (n-C12:0ACP) + Diphosphate in the cytosol. acyl-[acyl-carrier-protein] synthetase  (n-C12:0) (EC 6.2.1.), encoded by (Shewanella_baltica_S5_bc05__testmultiplegenomes.RAST.CDS.4295 or Shewanella_baltica_S5_bc05__testmultiplegenomes.RAST.CDS.1816 or Shewanella_baltica_S5_bc05__testmultiplegenomes.RAST.CDS.4296) or Shewanella_baltica_S5_bc05__testmultiplegenomes.RAST.CDS.182.
- acyl carrier protein + ATP + Decanoate (n-C10:0) → AMP + Decanoyl-ACP (n-C10:0ACP) + Diphosphate in the cytosol. acyl-[acyl-carrier-protein] synthetase  (n-C10:0) (EC 6.2.1.20), encoded by Shewanella_baltica_S5_bc05__testmultiplegenomes.RAST.CDS.182 or (Shewanella_baltica_S5_bc05__testmultiplegenomes.RAST.CDS.4295 or Shewanella_baltica_S5_bc05__testmultiplegenomes.RAST.CDS.4296 or Shewanella_baltica_S5_bc05__testmultiplegenomes.RAST.CDS.1816).
- acyl carrier protein + ATP + octanoate (n-C8:0) → AMP + Octanoyl-ACP (n-C8:0ACP) + Diphosphate in the cytosol. acyl-[acyl-carrier-protein] synthetase  (n-C8:0) (EC 6.2.1.), encoded by Shewanella_baltica_S5_bc05__testmultiplegenomes.RAST.CDS.182.
- FAD + Hexanoyl-CoA (n-C6:0CoA) ⇌ FADH2 + trans-Hex-2-enoyl-CoA in the cytosol. acyl-CoA dehydrogenase (hexanoyl-CoA) (EC 1.3.99.3), encoded by Shewanella_baltica_S5_bc05__testmultiplegenomes.RAST.CDS.2145 or Shewanella_baltica_S5_bc05__testmultiplegenomes.RAST.CDS.2076 or Shewanella_baltica_S5_bc05__testmultiplegenomes.RAST.CDS.2353.
- (S)-3-Hydroxyhexanoyl-CoA ⇌ H2O + trans-Hex-2-enoyl-CoA in the cytosol. 3-hydroxyacyl-CoA dehydratase (3-hydroxyhexanoyl-CoA) (EC 4.2.1.17, 4.2.1.74), encoded by Shewanella_baltica_S5_bc05__testmultiplegenomes.RAST.CDS.1520 or (Shewanella_baltica_S5_bc05__testmultiplegenomes.RAST.CDS.561 or Shewanella_baltica_S5_bc05__testmultiplegenomes.RAST.CDS.2855 or Shewanella_baltica_S5_bc05__testmultiplegenomes.RAST.CDS.3741 or Shewanella_baltica_S5_bc05__testmultiplegenomes.RAST.CDS.18).
- FAD + Octanoyl-CoA (n-C8:0CoA) ⇌ FADH2 + trans-Oct-2-enoyl-CoA in the cytosol. acyl-CoA dehydrogenase (octanoyl-CoA) (EC 1.3.3.6, 1.3.8.7, 1.3.8.8), encoded by Shewanella_baltica_S5_bc05__testmultiplegenomes.RAST.CDS.2145 or Shewanella_baltica_S5_bc05__testmultiplegenomes.RAST.CDS.2076.
- (S)-3-Hydroxyoctanoyl-CoA ⇌ H2O + trans-Oct-2-enoyl-CoA in the cytosol. 3-hydroxyacyl-CoA dehydratase (3-hydroxyoctanoyl-CoA) (EC 4.2.1.17, 4.2.1.74), encoded by (Shewanella_baltica_S5_bc05__testmultiplegenomes.RAST.CDS.561 or Shewanella_baltica_S5_bc05__testmultiplegenomes.RAST.CDS.18 or Shewanella_baltica_S5_bc05__testmultiplegenomes.RAST.CDS.2855 or Shewanella_baltica_S5_bc05__testmultiplegenomes.RAST.CDS.3741) or Shewanella_baltica_S5_bc05__testmultiplegenomes.RAST.CDS.1520.
- Decanoyl-CoA (n-C10:0CoA) + FAD ⇌ trans-Dec-2-enoyl-CoA + FADH2 in the cytosol. acyl-CoA dehydrogenase (decanoyl-CoA) (EC 1.3.99.3), encoded by Shewanella_baltica_S5_bc05__testmultiplegenomes.RAST.CDS.2145 or Shewanella_baltica_S5_bc05__testmultiplegenomes.RAST.CDS.2076.
- (S)-3-Hydroxydecanoyl-CoA ⇌ trans-Dec-2-enoyl-CoA + H2O in the cytosol. 3-hydroxyacyl-CoA dehydratase (3-hydroxydecanoyl-CoA) (EC 4.2.1.17, 4.2.1.74), encoded by (Shewanella_baltica_S5_bc05__testmultiplegenomes.RAST.CDS.18 or Shewanella_baltica_S5_bc05__testmultiplegenomes.RAST.CDS.2855 or Shewanella_baltica_S5_bc05__testmultiplegenomes.RAST.CDS.3741 or Shewanella_baltica_S5_bc05__testmultiplegenomes.RAST.CDS.561) or Shewanella_baltica_S5_bc05__testmultiplegenomes.RAST.CDS.1520.
- Dodecanoyl-CoA (n-C12:0CoA) + FAD ⇌ trans-Dodec-2-enoyl-CoA + FADH2 in the cytosol. acyl-CoA dehydrogenase (dodecanoyl-CoA) (EC 1.3.3.6, 1.3.8.7, 1.3.8.8), encoded by Shewanella_baltica_S5_bc05__testmultiplegenomes.RAST.CDS.2145.
- (S)-3-Hydroxydodecanoyl-CoA ⇌ trans-Dodec-2-enoyl-CoA + H2O in the cytosol. 3-hydroxyacyl-CoA dehydratase (3-hydroxydodecanoyl-CoA) (EC 4.2.1.17, 4.2.1.74), encoded by (Shewanella_baltica_S5_bc05__testmultiplegenomes.RAST.CDS.2855 or Shewanella_baltica_S5_bc05__testmultiplegenomes.RAST.CDS.3741 or Shewanella_baltica_S5_bc05__testmultiplegenomes.RAST.CDS.18 or Shewanella_baltica_S5_bc05__testmultiplegenomes.RAST.CDS.561) or Shewanella_baltica_S5_bc05__testmultiplegenomes.RAST.CDS.1520.
- 2-Methylprop-2-enoyl-CoA + H2O → (S)-3-Hydroxyisobutyryl-CoA in the cytosol. 3-hydroxyacyl-CoA dehydratase (3-hydroxyisobutyryl-CoA) (EC 4.2.1.17), encoded by Shewanella_baltica_S5_bc05__testmultiplegenomes.RAST.CDS.561 or Shewanella_baltica_S5_bc05__testmultiplegenomes.RAST.CDS.3741 or Shewanella_baltica_S5_bc05__testmultiplegenomes.RAST.CDS.2855 or Shewanella_baltica_S5_bc05__testmultiplegenomes.RAST.CDS.18.
- (S)-3-Hydroxytetradecanoyl-CoA ⇌ H2O + trans-Tetradec-2-enoyl-CoA in the cytosol. 3-hydroxyacyl-CoA dehydratase (3-hydroxytetradecanoyl-CoA) (EC 4.2.1.17, 4.2.1.74), encoded by (Shewanella_baltica_S5_bc05__testmultiplegenomes.RAST.CDS.561 or Shewanella_baltica_S5_bc05__testmultiplegenomes.RAST.CDS.2855 or Shewanella_baltica_S5_bc05__testmultiplegenomes.RAST.CDS.3741 or Shewanella_baltica_S5_bc05__testmultiplegenomes.RAST.CDS.18) or Shewanella_baltica_S5_bc05__testmultiplegenomes.RAST.CDS.1520.
- FAD + Tetradecanoyl-CoA (n-C14:0CoA) ⇌ FADH2 + trans-Tetradec-2-enoyl-CoA in the cytosol. acyl-CoA dehydrogenase (tetradecanoyl-CoA) (EC 1.3.3.6, 1.3.8.7, 1.3.8.8), encoded by Shewanella_baltica_S5_bc05__testmultiplegenomes.RAST.CDS.2145 or Shewanella_baltica_S5_bc05__testmultiplegenomes.RAST.CDS.2076.
- (S)-3-Hydroxyhexadecanoyl-CoA ⇌ H2O + trans-Hexadec-2-enoyl-CoA in the cytosol. 3-hydroxyacyl-CoA dehydratase (3-hydroxyhexadecanoyl-CoA) (EC 4.2.1.17, 4.2.1.74), encoded by (Shewanella_baltica_S5_bc05__testmultiplegenomes.RAST.CDS.18 or Shewanella_baltica_S5_bc05__testmultiplegenomes.RAST.CDS.3741 or Shewanella_baltica_S5_bc05__testmultiplegenomes.RAST.CDS.2855 or Shewanella_baltica_S5_bc05__testmultiplegenomes.RAST.CDS.561) or Shewanella_baltica_S5_bc05__testmultiplegenomes.RAST.CDS.1520.
- FAD + Palmitoyl-CoA (n-C16:0CoA) ⇌ FADH2 + trans-Hexadec-2-enoyl-CoA in the cytosol. acyl-CoA dehydrogenase (hexadecanoyl-CoA) (EC 1.3.3.6, 1.3.8.7, 1.3.8.8), encoded by Shewanella_baltica_S5_bc05__testmultiplegenomes.RAST.CDS.2145 or Shewanella_baltica_S5_bc05__testmultiplegenomes.RAST.CDS.2076.
- 2-methylcrotonoyl-CoA(4-) + H2O ⇌ (2S,3S)-3-hydroxy-2-methylbutanoyl-CoA(4-) in the cytosol. 2-Methylprop-2-enoyl-CoA (2-Methylbut-2-enoyl-CoA), encoded by Shewanella_baltica_S5_bc05__testmultiplegenomes.RAST.CDS.561 or Shewanella_baltica_S5_bc05__testmultiplegenomes.RAST.CDS.18 or Shewanella_baltica_S5_bc05__testmultiplegenomes.RAST.CDS.2855 or Shewanella_baltica_S5_bc05__testmultiplegenomes.RAST.CDS.3741.
- (2S,3S)-3-hydroxy-2-methylbutanoyl-CoA(4-) + NAD+ ⇌ 2-methylacetoacetyl-CoA(4-) + H+ + NADH in the cytosol. 3-hydroxyacyl-CoA dehydrogenase (2-Methylacetoacetyl-CoA) (EC 1.1.1.178, 1.1.1.35), encoded by Shewanella_baltica_S5_bc05__testmultiplegenomes.RAST.CDS.18 or Shewanella_baltica_S5_bc05__testmultiplegenomes.RAST.CDS.2855.
- ATP + CoA + tetradecanoate (n-C14:0) → AMP + Diphosphate + Tetradecanoyl-CoA (n-C14:0CoA) in the cytosol. Fatty-Acid- Coenzyme A Ligase (Tetradecanoate), encoded by Shewanella_baltica_S5_bc05__testmultiplegenomes.RAST.CDS.4285 or Shewanella_baltica_S5_bc05__testmultiplegenomes.RAST.CDS.2713 or Shewanella_baltica_S5_bc05__testmultiplegenomes.RAST.CDS.81 or Shewanella_baltica_S5_bc05__testmultiplegenomes.RAST.CDS.1968 or Shewanella_baltica_S5_bc05__testmultiplegenomes.RAST.CDS.3474.
- ATP + CoA + Hexadecanoate (n-C16:0) → AMP + Palmitoyl-CoA (n-C16:0CoA) + Diphosphate in the cytosol. C160 Fatty Acid Activation, encoded by Shewanella_baltica_S5_bc05__testmultiplegenomes.RAST.CDS.1968 or Shewanella_baltica_S5_bc05__testmultiplegenomes.RAST.CDS.3474 or Shewanella_baltica_S5_bc05__testmultiplegenomes.RAST.CDS.4285 or Shewanella_baltica_S5_bc05__testmultiplegenomes.RAST.CDS.2713 or Shewanella_baltica_S5_bc05__testmultiplegenomes.RAST.CDS.81.
- ATP + CoA + Hexadecenoate (n-C16:1) ⇌ AMP + Hexadecenoyl-CoA (n-C16:1CoA) + Diphosphate in the cytosol. Fatty-Acid- Coenzyme A Ligase (Hexadecenoate), encoded by Shewanella_baltica_S5_bc05__testmultiplegenomes.RAST.CDS.3474 or Shewanella_baltica_S5_bc05__testmultiplegenomes.RAST.CDS.1968 or Shewanella_baltica_S5_bc05__testmultiplegenomes.RAST.CDS.4285 or Shewanella_baltica_S5_bc05__testmultiplegenomes.RAST.CDS.81 or Shewanella_baltica_S5_bc05__testmultiplegenomes.RAST.CDS.2713.
- ATP + CoA + octadecanoate (n-C18:0) → AMP + Diphosphate + Stearoyl-CoA (n-C18:0CoA) in the cytosol. C180 Fatty Acid Activation, encoded by Shewanella_baltica_S5_bc05__testmultiplegenomes.RAST.CDS.4285 or Shewanella_baltica_S5_bc05__testmultiplegenomes.RAST.CDS.81 or Shewanella_baltica_S5_bc05__testmultiplegenomes.RAST.CDS.2713 or Shewanella_baltica_S5_bc05__testmultiplegenomes.RAST.CDS.1968 or Shewanella_baltica_S5_bc05__testmultiplegenomes.RAST.CDS.3474.
- ATP + CoA + octadecenoate (n-C18:1) → AMP + Octadecenoyl-CoA (n-C18:1CoA) + Diphosphate in the cytosol. C181 Fatty Acid Activation, encoded by Shewanella_baltica_S5_bc05__testmultiplegenomes.RAST.CDS.3474 or Shewanella_baltica_S5_bc05__testmultiplegenomes.RAST.CDS.1968 or Shewanella_baltica_S5_bc05__testmultiplegenomes.RAST.CDS.81 or Shewanella_baltica_S5_bc05__testmultiplegenomes.RAST.CDS.2713 or Shewanella_baltica_S5_bc05__testmultiplegenomes.RAST.CDS.4285.
- ATP + CoA + Fatty acid (Anteiso-C15:0) ⇌ fa4coa,Anteiso-C15:0 CoA Anteisopentadecanoyl-CoA + AMP + Diphosphate in the cytosol. fatty-acid--CoA ligase (ANTEISO15), encoded by Shewanella_baltica_S5_bc05__testmultiplegenomes.RAST.CDS.81 or Shewanella_baltica_S5_bc05__testmultiplegenomes.RAST.CDS.2713 or Shewanella_baltica_S5_bc05__testmultiplegenomes.RAST.CDS.4285 or Shewanella_baltica_S5_bc05__testmultiplegenomes.RAST.CDS.1968 or Shewanella_baltica_S5_bc05__testmultiplegenomes.RAST.CDS.3474.
- ATP + CoA + Fatty acid (Anteiso-C17:0) ⇌ fa12coa,Anteiso-C17:0 CoA Anteisoheptadecanoyl-CoA + AMP + Diphosphate in the cytosol. fatty-acid--CoA ligase (ANTEISO17), encoded by Shewanella_baltica_S5_bc05__testmultiplegenomes.RAST.CDS.4285 or Shewanella_baltica_S5_bc05__testmultiplegenomes.RAST.CDS.81 or Shewanella_baltica_S5_bc05__testmultiplegenomes.RAST.CDS.2713 or Shewanella_baltica_S5_bc05__testmultiplegenomes.RAST.CDS.3474 or Shewanella_baltica_S5_bc05__testmultiplegenomes.RAST.CDS.1968.
- ATP + CoA + Fatty acid (Iso-C14:0) ⇌ AMP + fa1coa,Iso-C14:0 CoA Isotetradecanoyl-CoA + Diphosphate in the cytosol. fatty-acid--CoA ligase (ISO14), encoded by Shewanella_baltica_S5_bc05__testmultiplegenomes.RAST.CDS.4285 or Shewanella_baltica_S5_bc05__testmultiplegenomes.RAST.CDS.2713 or Shewanella_baltica_S5_bc05__testmultiplegenomes.RAST.CDS.81 or Shewanella_baltica_S5_bc05__testmultiplegenomes.RAST.CDS.1968 or Shewanella_baltica_S5_bc05__testmultiplegenomes.RAST.CDS.3474.
- ATP + CoA + Fatty acid (Iso-C15:0) ⇌ AMP + fa3coa,Iso-C15:0 CoA Isopentadecanoyl-CoA + Diphosphate in the cytosol. fatty-acid--CoA ligase (ISO15), encoded by Shewanella_baltica_S5_bc05__testmultiplegenomes.RAST.CDS.1968 or Shewanella_baltica_S5_bc05__testmultiplegenomes.RAST.CDS.3474 or Shewanella_baltica_S5_bc05__testmultiplegenomes.RAST.CDS.2713 or Shewanella_baltica_S5_bc05__testmultiplegenomes.RAST.CDS.81 or Shewanella_baltica_S5_bc05__testmultiplegenomes.RAST.CDS.4285.
- ATP + CoA + Fatty acid (iso-C16:0) ⇌ AMP + fa6coa,Iso-C16:0 CoA Isohexadecanoyl-CoA + Diphosphate in the cytosol. fatty-acid--CoA ligase (ISO16), encoded by Shewanella_baltica_S5_bc05__testmultiplegenomes.RAST.CDS.4285 or Shewanella_baltica_S5_bc05__testmultiplegenomes.RAST.CDS.2713 or Shewanella_baltica_S5_bc05__testmultiplegenomes.RAST.CDS.81 or Shewanella_baltica_S5_bc05__testmultiplegenomes.RAST.CDS.1968 or Shewanella_baltica_S5_bc05__testmultiplegenomes.RAST.CDS.3474.
- ATP + CoA + Fatty acid (Iso-C17:0) ⇌ AMP + fa11coa, Iso-C17:0 CoA Isoheptadecanoyl-CoA + Diphosphate in the cytosol. fatty-acid--CoA ligase (ISO17), encoded by Shewanella_baltica_S5_bc05__testmultiplegenomes.RAST.CDS.1968 or Shewanella_baltica_S5_bc05__testmultiplegenomes.RAST.CDS.3474 or Shewanella_baltica_S5_bc05__testmultiplegenomes.RAST.CDS.4285 or Shewanella_baltica_S5_bc05__testmultiplegenomes.RAST.CDS.81 or Shewanella_baltica_S5_bc05__testmultiplegenomes.RAST.CDS.2713.
- Acetoacetyl-CoA + H+ + NADH ⇌ (S)-3-hydroxybutanoyl-CoA(4-) + NAD+ in the cytosol. 3-hydroxyacyl-CoA dehydrogenase (acetoacetyl-CoA) (EC 1.1.1.35), encoded by (Shewanella_baltica_S5_bc05__testmultiplegenomes.RAST.CDS.18 or Shewanella_baltica_S5_bc05__testmultiplegenomes.RAST.CDS.2855) or (Shewanella_baltica_S5_bc05__testmultiplegenomes.RAST.CDS.561 or Shewanella_baltica_S5_bc05__testmultiplegenomes.RAST.CDS.18 or Shewanella_baltica_S5_bc05__testmultiplegenomes.RAST.CDS.3741 or Shewanella_baltica_S5_bc05__testmultiplegenomes.RAST.CDS.2855).
- (S)-3-hydroxybutanoyl-CoA(4-) ⇌ crotonoyl-CoA(4-) + H2O in the cytosol. 3-hydroxyacyl-CoA dehydratase (3-hydroxybutanoyl-CoA) (EC 4.2.1.150, 4.2.1.17, 4.2.1.55), encoded by (Shewanella_baltica_S5_bc05__testmultiplegenomes.RAST.CDS.561 or Shewanella_baltica_S5_bc05__testmultiplegenomes.RAST.CDS.3741 or Shewanella_baltica_S5_bc05__testmultiplegenomes.RAST.CDS.2855 or Shewanella_baltica_S5_bc05__testmultiplegenomes.RAST.CDS.18) or Shewanella_baltica_S5_bc05__testmultiplegenomes.RAST.CDS.1520.
- 3-Oxohexanoyl-CoA + H+ + NADH ⇌ (S)-3-Hydroxyhexanoyl-CoA + NAD+ in the cytosol. 3-hydroxyacyl-CoA dehydrogenase (3-oxohexanoyl-CoA) (EC 1.1.1.211, 1.1.1.35), encoded by Shewanella_baltica_S5_bc05__testmultiplegenomes.RAST.CDS.2855 or Shewanella_baltica_S5_bc05__testmultiplegenomes.RAST.CDS.18.
- (3S)-3-Hydroxyadipyl-CoA + NAD+ → H+ + NADH + 3-Oxoadipyl-CoA in the cytosol. 3-hydroxyadipyl-CoA dehydrogenase (NADH) (EC 1.1.1.157, 1.1.1.35), encoded by Shewanella_baltica_S5_bc05__testmultiplegenomes.RAST.CDS.18 or Shewanella_baltica_S5_bc05__testmultiplegenomes.RAST.CDS.2855.
- Acetyl-ACP + H+ + Malonyl-[acyl-carrier protein] → acyl carrier protein + Acetoacetyl-ACP + CO2 in the cytosol. beta-ketoacyl-ACP synthase (EC 2.3.1.-, 2.3.1.179, 2.3.1.180), encoded by Shewanella_baltica_S5_bc05__testmultiplegenomes.RAST.CDS.2752 or Shewanella_baltica_S5_bc05__testmultiplegenomes.RAST.CDS.2839 or Shewanella_baltica_S5_bc05__testmultiplegenomes.RAST.CDS.4310 or Shewanella_baltica_S5_bc05__testmultiplegenomes.RAST.CDS.1817 or Shewanella_baltica_S5_bc05__testmultiplegenomes.RAST.CDS.4307 or Shewanella_baltica_S5_bc05__testmultiplegenomes.RAST.CDS.4293.
- Acetoacetyl-ACP + H+ + NADPH ⇌ (3R)-3-Hydroxyacyl-[acyl-carrier protein] + NADP+ in the cytosol. 3-oxoacyl-[acyl-carrier-protein] reductase (n-C4:0) (EC 1.1.1.100), encoded by Shewanella_baltica_S5_bc05__testmultiplegenomes.RAST.CDS.4309 or Shewanella_baltica_S5_bc05__testmultiplegenomes.RAST.CDS.1815.
- (3R)-3-Hydroxyacyl-[acyl-carrier protein] → But-2-enoyl-[acyl-carrier protein] + H2O in the cytosol. 3-hydroxyacyl-[acyl-carrier-protein] dehydratase (n-C4:0) (EC 4.2.1.58), encoded by Shewanella_baltica_S5_bc05__testmultiplegenomes.RAST.CDS.2669.
- But-2-enoyl-[acyl-carrier protein] + H+ + NADH → Butyryl-ACP (n-C4:0ACP) + NAD+ in the cytosol. enoyl-[acyl-carrier-protein] reductase (NADH) (n-C4:0) (EC 2.3.1.-), encoded by Shewanella_baltica_S5_bc05__testmultiplegenomes.RAST.CDS.1639.
- Butyryl-ACP (n-C4:0ACP) + H+ + Malonyl-[acyl-carrier protein] → 3-Oxohexanoyl-[acyl-carrier protein] + acyl carrier protein + CO2 in the cytosol. 3-oxoacyl-[acyl-carrier-protein] synthase (n-C6:0) (EC 2.3.1.86), encoded by Shewanella_baltica_S5_bc05__testmultiplegenomes.RAST.CDS.2752 or Shewanella_baltica_S5_bc05__testmultiplegenomes.RAST.CDS.2839 or Shewanella_baltica_S5_bc05__testmultiplegenomes.RAST.CDS.4310 or Shewanella_baltica_S5_bc05__testmultiplegenomes.RAST.CDS.1817 or Shewanella_baltica_S5_bc05__testmultiplegenomes.RAST.CDS.4307 or Shewanella_baltica_S5_bc05__testmultiplegenomes.RAST.CDS.4293.
- 3-Oxohexanoyl-[acyl-carrier protein] + H+ + NADPH ⇌ (R)-3-Hydroxyhexanoyl-[acyl-carrier protein] + NADP+ in the cytosol. 3-oxoacyl-[acyl-carrier-protein] reductase (n-C6:0) (EC 1.1.1.100, 2.3.1.-, 2.3.1.85), encoded by Shewanella_baltica_S5_bc05__testmultiplegenomes.RAST.CDS.4309 or Shewanella_baltica_S5_bc05__testmultiplegenomes.RAST.CDS.1815.
- (R)-3-Hydroxyhexanoyl-[acyl-carrier protein] → H2O + trans-Hex-2-enoyl-[acyl-carrier protein] in the cytosol. 3-hydroxyacyl-[acyl-carrier-protein] dehydratase (n-C6:0) (EC 2.3.1.-, 2.3.1.85, 2.3.1.86), encoded by Shewanella_baltica_S5_bc05__testmultiplegenomes.RAST.CDS.1481 or Shewanella_baltica_S5_bc05__testmultiplegenomes.RAST.CDS.2669.
- H+ + NADH + trans-Hex-2-enoyl-[acyl-carrier protein] → Hexanoyl-ACP (n-C6:0ACP) + NAD+ in the cytosol. enoyl-[acyl-carrier-protein] reductase (NADH) (n-C6:0) (EC 2.3.1.-), encoded by Shewanella_baltica_S5_bc05__testmultiplegenomes.RAST.CDS.1639.
- H+ + Hexanoyl-ACP (n-C6:0ACP) + Malonyl-[acyl-carrier protein] → 3-Oxooctanoyl-[acyl-carrier protein] + acyl carrier protein + CO2 in the cytosol. 3-oxoacyl-[acyl-carrier-protein] synthase (n-C8:0) (EC 2.3.1.86), encoded by Shewanella_baltica_S5_bc05__testmultiplegenomes.RAST.CDS.2752 or Shewanella_baltica_S5_bc05__testmultiplegenomes.RAST.CDS.2839 or Shewanella_baltica_S5_bc05__testmultiplegenomes.RAST.CDS.4310 or Shewanella_baltica_S5_bc05__testmultiplegenomes.RAST.CDS.1817 or Shewanella_baltica_S5_bc05__testmultiplegenomes.RAST.CDS.4307 or Shewanella_baltica_S5_bc05__testmultiplegenomes.RAST.CDS.4293.
- 3-Oxooctanoyl-[acyl-carrier protein] + H+ + NADPH ⇌ (R)-3-Hydroxyoctanoyl-[acyl-carrier protein] + NADP+ in the cytosol. 3-oxoacyl-[acyl-carrier-protein] reductase (n-C8:0) (EC 1.1.1.100, 2.3.1.-, 2.3.1.85), encoded by Shewanella_baltica_S5_bc05__testmultiplegenomes.RAST.CDS.4309 or Shewanella_baltica_S5_bc05__testmultiplegenomes.RAST.CDS.1815.
- (R)-3-Hydroxyoctanoyl-[acyl-carrier protein] → H2O + trans-Oct-2-enoyl-[acyl-carrier protein] in the cytosol. 3-hydroxyacyl-[acyl-carrier-protein] dehydratase (n-C8:0) (EC 2.3.1.-, 2.3.1.85, 2.3.1.86), encoded by Shewanella_baltica_S5_bc05__testmultiplegenomes.RAST.CDS.1481 or Shewanella_baltica_S5_bc05__testmultiplegenomes.RAST.CDS.2669.
- H+ + NADH + trans-Oct-2-enoyl-[acyl-carrier protein] → NAD+ + Octanoyl-ACP (n-C8:0ACP) in the cytosol. enoyl-[acyl-carrier-protein] reductase (NADH) (n-C8:0) (EC 2.3.1.-), encoded by Shewanella_baltica_S5_bc05__testmultiplegenomes.RAST.CDS.1639.

Genes: Shewanella_baltica_S5_bc05__testmultiplegenomes.RAST.CDS.2669, Shewanella_baltica_S5_bc05__testmultiplegenomes.RAST.CDS.1481, Shewanella_baltica_S5_bc05__testmultiplegenomes.RAST.CDS.4309, Shewanella_baltica_S5_bc05__testmultiplegenomes.RAST.CDS.1815, Shewanella_baltica_S5_bc05__testmultiplegenomes.RAST.CDS.2752, Shewanella_baltica_S5_bc05__testmultiplegenomes.RAST.CDS.2839, Shewanella_baltica_S5_bc05__testmultiplegenomes.RAST.CDS.1817, Shewanella_baltica_S5_bc05__testmultiplegenomes.RAST.CDS.4307, Shewanella_baltica_S5_bc05__testmultiplegenomes.RAST.CDS.4293, Shewanella_baltica_S5_bc05__testmultiplegenomes.RAST.CDS.4310, Shewanella_baltica_S5_bc05__testmultiplegenomes.RAST.CDS.4296, Shewanella_baltica_S5_bc05__testmultiplegenomes.RAST.CDS.1816, Shewanella_baltica_S5_bc05__testmultiplegenomes.RAST.CDS.4295, Shewanella_baltica_S5_bc05__testmultiplegenomes.RAST.CDS.182, Shewanella_baltica_S5_bc05__testmultiplegenomes.RAST.CDS.2145, Shewanella_baltica_S5_bc05__testmultiplegenomes.RAST.CDS.2076, Shewanella_baltica_S5_bc05__testmultiplegenomes.RAST.CDS.2353, Shewanella_baltica_S5_bc05__testmultiplegenomes.RAST.CDS.1639, Shewanella_baltica_S5_bc05__testmultiplegenomes.RAST.CDS.561, Shewanella_baltica_S5_bc05__testmultiplegenomes.RAST.CDS.3741, Shewanella_baltica_S5_bc05__testmultiplegenomes.RAST.CDS.2855, Shewanella_baltica_S5_bc05__testmultiplegenomes.RAST.CDS.18, Shewanella_baltica_S5_bc05__testmultiplegenomes.RAST.CDS.1520, Shewanella_baltica_S5_bc05__testmultiplegenomes.RAST.CDS.4285, Shewanella_baltica_S5_bc05__testmultiplegenomes.RAST.CDS.2713, Shewanella_baltica_S5_bc05__testmultiplegenomes.RAST.CDS.81, Shewanella_baltica_S5_bc05__testmultiplegenomes.RAST.CDS.1968, Shewanella_baltica_S5_bc05__testmultiplegenomes.RAST.CDS.3474